SRR9219865.asm1 (Gibbons-Lab/2021_microbiome_course_data): Xenobiotic tolerance
Organism: an organism or community that the file does not name
11 reactions and 4 genes.
The model file names no subsystems; reactions are grouped by the subsystem or pathway that their identifiers have in BiGG, VMH, KEGG or MetaCyc, so a group may be only a fragment of its pathway.

reaction | equation | compartment | EC | gene rule | PMID
TNT nitroreductase 4 Hydroxylamino 2 6 dinitrotoluene | H+ + 2 NADPH + 2 4 6 Trinitrotoluene => 4 Hydroxylamino 2 6 dinitrotoluene + H2O + 2 NADP+ | cytosol | - | k141_1383_45 | -
2 4 6 dinitrotoluene meisenheimer dihydrideTNT derived hydroxylamines condensation | 4 Hydroxylamino 2 6 dinitrotoluene + 2 4 6 trinitrotoluene Meisenheimer dihydride complex => N N bis 3 5 dinitrotolyl amine + H2O + Nitrite | cytosol | - | none (spontaneous) | -
N N bis 3 5 dinitrotolyl  amine extrusion pump | N N bis 3 5 dinitrotolyl amine [cytosol] + H+ [periplasm] => N N bis 3 5 dinitrotolyl amine [extracellular space] + H+ [cytosol] | several | - | k141_1457_18 and k141_820_18 | -
TNT nitroreductase 4 Hydroxylamino 2 6 dinitrotoluene | H+ + 2 NADH + 2 4 6 Trinitrotoluene => 4 Hydroxylamino 2 6 dinitrotoluene + H2O + 2 NAD+ | cytosol | - | k141_1383_45 or k141_999_4 | -
TNT nitroreductase 2 Hydroxylamino 4 6 dinitrotoluene | H+ + 2 NADPH + 2 4 6 Trinitrotoluene => 2 Hydroxylamino 4 6 dinitrotoluene + H2O + 2 NADP+ | cytosol | - | k141_1383_45 | -
2 4 6 dinitrotoluene meisenheimer dihydrideTNT derived hydroxylamines condensation | 2 Hydroxylamino 4 6 dinitrotoluene + 2 4 6 trinitrotoluene Meisenheimer dihydride complex => N 2 methyl 3 5 dinitrophenyl 4 methyl 3 5 dinitroaniline + H2O + Nitrite | cytosol | - | none (spontaneous) | -
N  2 methyl 3 5 dinitrophenyl  4 methyl 3 5 dinitroaniline extrusion pump | N 2 methyl 3 5 dinitrophenyl 4 methyl 3 5 dinitroaniline [cytosol] + H+ [periplasm] => N 2 methyl 3 5 dinitrophenyl 4 methyl 3 5 dinitroaniline [extracellular space] + H+ [cytosol] | several | - | k141_1457_18 and k141_820_18 | -
TNT nitroreductase 2 Hydroxylamino 4 6 dinitrotoluene | H+ + 2 NADH + 2 4 6 Trinitrotoluene => 2 Hydroxylamino 4 6 dinitrotoluene + H2O + 2 NAD+ | cytosol | - | k141_1383_45 | -
TNT nitroreductase Meisenheimer monohydride complex forming | H+ + NADPH + 2 2 4 6 Trinitrotoluene => NADP+ + 2 2 4 6 Trinitrotoluene Meisenheimer monohydride complex | cytosol | - | k141_1383_45 | -
TNT nitroreductase Meisenheimer dihydride complex forming | H+ + NADPH + 2 2 4 6 Trinitrotoluene Meisenheimer monohydride complex => NADP+ + 2 2 4 6 trinitrotoluene Meisenheimer dihydride complex | cytosol | - | k141_1383_45 | -
2 4 6 trinitrotoluene extrusion pump | H+ [periplasm] + 2 4 6 Trinitrotoluene [cytosol] => H+ [cytosol] + 2 4 6 Trinitrotoluene [extracellular space] | several | - | k141_1457_18 and k141_820_18 | -